mycolate biosynthesis in an organism or community that the file does not name
Subsystem of GCA_000010425.1 (dienerlab/2026_strain_course), a genome-scale metabolic model of an organism or community that the file does not name. It holds 30 reactions and 7 genes.

1. Propanoyl-CoA:carbon-dioxide ligase (ADP-forming), EC 6.4.1.3
   ATP + H2CO3 + Propionyl-CoA => Phosphate + H+ + ADP + D-methylmalonyl-CoA  (cytosol)
   Genes: AP009256_1_263 and AP009256_1_264

2. Butyryl-[acyl-carrier protein]:malonyl-CoA C-acyltransferase(decarboxylating, oxoacyl- and enoyl-reducing), EC 2.3.1.85, 2.3.1.86
   H+ + NADH + But-2-enoyl-[acyl-carrier protein] => NAD + Butyryl-ACP  (cytosol)
   Genes: AP009256_1_1464 or AP009256_1_265 or AP009256_1_747 or AP009256_1_801 or AP009256_1_806

3. butyryl-[acyl-carrier protein]:malonyl-[acyl-carrier-protein] C-acyltransferase (decarboxylating), EC 2.3.1.85, 2.3.1.86
   H+ + Butyryl-ACP + Malonyl-acyl-carrierprotein- => CO2 + 3-Oxohexanoyl-[acp] + ACP  (cytosol)
   Genes: AP009256_1_1464 or AP009256_1_747 or AP009256_1_801 or AP009256_1_806

4. (3R)-3-Hydroxyhexanoyl-[acyl-carrier-protein]:NADP+ oxidoreductase, EC 2.3.1.85, 2.3.1.86
   NADP + D-3-Hydroxyhexanoyl-[acp] <=> H+ + NADPH + 3-Oxohexanoyl-[acp]  (cytosol)
   Genes: AP009256_1_1464 or AP009256_1_265 or AP009256_1_747 or AP009256_1_801 or AP009256_1_806

5. acetyl-CoA:[acyl-carrier-protein] S-acetyltransferase, EC 2.3.1.85, 2.3.1.86
   Acetyl-CoA + ACP <=> CoA + Acetyl-ACP  (cytosol)
   Genes: AP009256_1_1464 or AP009256_1_747 or AP009256_1_801 or AP009256_1_806

6. Acyl-[acyl-carrier-protein]:malonyl-[acyl-carrier-protein] C-acyltransferase (decarboxylating), EC 2.3.1.85, 2.3.1.86
   H+ + Malonyl-acyl-carrierprotein- + Acetyl-ACP => CO2 + Acetoacetyl-ACP + ACP  (cytosol)
   Genes: AP009256_1_1464 or AP009256_1_747 or AP009256_1_801 or AP009256_1_806

7. (3R)-3-Hydroxybutanoyl-[acyl-carrier protein]:NADP+ oxidoreductase, EC 2.3.1.85, 2.3.1.86
   NADP + (R)-3-Hydroxybutanoyl-[acyl-carrier protein] <=> H+ + NADPH + Acetoacetyl-ACP  (cytosol)
   Genes: AP009256_1_1464 or AP009256_1_265 or AP009256_1_747 or AP009256_1_801 or AP009256_1_806

8. Malonyl-CoA:[acyl-carrier-protein] S-malonyltransferase, EC 2.3.1.85, 2.3.1.86
   Malonyl-CoA + ACP => CoA + Malonyl-acyl-carrierprotein-  (cytosol)
   Genes: AP009256_1_1464 or AP009256_1_747 or AP009256_1_801 or AP009256_1_806

9. Octanoyl-[acyl-carrier protein]:malonyl-[acyl-carrier-protein] C-acyltransferase (decarboxylating), EC 2.3.1.85, 2.3.1.86
   H+ + Octanoyl-ACP + Malonyl-acyl-carrierprotein- => CO2 + 3-oxodecanoyl-acp + ACP  (cytosol)
   Genes: AP009256_1_1464 or AP009256_1_747 or AP009256_1_801 or AP009256_1_806

10. (3R)-3-Hydroxydecanoyl-[acyl-carrier-protein]:NADP+ oxidoreductase, EC 2.3.1.85, 2.3.1.86
   H+ + NADPH + 3-oxodecanoyl-acp => NADP + (R)-3-Hydroxydecanoyl-[acyl-carrier protein]  (cytosol)
   Genes: AP009256_1_1464 or AP009256_1_265 or AP009256_1_747 or AP009256_1_801 or AP009256_1_806

11. (3R)-3-Hydroxybutanoyl-[acyl-carrier-protein] hydro-lyase, EC 2.3.1.85, 2.3.1.86
   (R)-3-Hydroxydecanoyl-[acyl-carrier protein] <=> H2O + (2E)-Decenoyl-[acp]  (cytosol)
   Genes: AP009256_1_1464 or AP009256_1_265 or AP009256_1_747 or AP009256_1_801 or AP009256_1_806

12. Decanoyl-[acyl-carrier protein]:malonyl-CoA C-acyltransferase(decarboxylating, oxoacyl- and enoyl-reducing), EC 2.3.1.85, 2.3.1.86
   H+ + NADH + (2E)-Decenoyl-[acp] => NAD + Decanoyl-ACP  (cytosol)
   Genes: AP009256_1_1464 or AP009256_1_265 or AP009256_1_747 or AP009256_1_801 or AP009256_1_806

13. Decanoyl-[acyl-carrier protein]:malonyl-[acyl-carrier-protein] C-acyltransferase (decarboxylating), EC 2.3.1.85, 2.3.1.86
   H+ + Decanoyl-ACP + Malonyl-acyl-carrierprotein- => CO2 + 3-oxododecanoyl-acp + ACP  (cytosol)
   Genes: AP009256_1_1464 or AP009256_1_747 or AP009256_1_801 or AP009256_1_806

14. (3R)-3-Hydroxydodecanoyl-[acyl-carrier-protein]:NADP+ oxidoreductase, EC 2.3.1.85, 2.3.1.86
   NADP + D-3-Hydroxydodecanoyl-[acp] <=> H+ + NADPH + 3-oxododecanoyl-acp  (cytosol)
   Genes: AP009256_1_1464 or AP009256_1_265 or AP009256_1_747 or AP009256_1_801 or AP009256_1_806

15. Tetradecanoyl-[acyl-carrier protein]:malonyl-[acyl-carrier-protein] C-acyltransferase (decarboxylating), EC 2.3.1.85, 2.3.1.86
   H+ + Myristoyl-ACP + Malonyl-acyl-carrierprotein- => CO2 + 3-oxohexadecanoyl-acp + ACP  (cytosol)
   Genes: AP009256_1_1464 or AP009256_1_747 or AP009256_1_801 or AP009256_1_806

16. (3R)-3-Hydroxypalmitoyl-[acyl-carrier-protein]:NADP+ oxidoreductase, EC 2.3.1.85, 2.3.1.86
   NADP + R-3-hydroxypalmitoyl-acyl-carrierprotein- <=> H+ + NADPH + 3-oxohexadecanoyl-acp  (cytosol)
   Genes: AP009256_1_1464 or AP009256_1_265 or AP009256_1_747 or AP009256_1_801 or AP009256_1_806

17. dodecanoyl-[acyl-carrier-protein]:malonyl-[acyl-carrier-protein] C-acyltransferase (decarboxylating), EC 2.3.1.85, 2.3.1.86
   H+ + Dodecanoyl-ACP + Malonyl-acyl-carrierprotein- => CO2 + 3-oxotetradecanoyl-acp + ACP  (cytosol)
   Genes: AP009256_1_1464 or AP009256_1_747 or AP009256_1_801 or AP009256_1_806

18. (3R)-3-Hydroxytetradecanoyl-[acyl-carrier-protein]:NADP+ oxidoreductase, EC 2.3.1.85, 2.3.1.86
   NADP + HMA <=> H+ + NADPH + 3-oxotetradecanoyl-acp  (cytosol)
   Genes: AP009256_1_1464 or AP009256_1_265 or AP009256_1_747 or AP009256_1_801 or AP009256_1_806

19. hexanoyl-[acyl-carrier protein]:malonyl-[acyl-carrier-protein] C-acyltransferase (decarboxylating), EC 2.3.1.85, 2.3.1.86
   H+ + Hexanoyl-ACP + Malonyl-acyl-carrierprotein- => CO2 + 3-oxooctanoyl-acp + ACP  (cytosol)
   Genes: AP009256_1_1464 or AP009256_1_747 or AP009256_1_801 or AP009256_1_806

20. (3R)-3-Hydroxyoctanoyl-[acyl-carrier-protein]:NADP+ oxidoreductase, EC 2.3.1.85, 2.3.1.86
   NADP + (R)-3-Hydroxyoctanoyl-[acyl-carrier protein] <=> H+ + NADPH + 3-oxooctanoyl-acp  (cytosol)
   Genes: AP009256_1_1464 or AP009256_1_265 or AP009256_1_747 or AP009256_1_801 or AP009256_1_806

21. Dodecanoyl-[acyl-carrier protein]:malonyl-CoA C-acyltransferase(decarboxylating, oxoacyl- and enoyl-reducing), EC 2.3.1.85, 2.3.1.86
   H+ + NADH + (2E)-Dodecenoyl-[acp] => NAD + Dodecanoyl-ACP  (cytosol)
   Genes: AP009256_1_1464 or AP009256_1_265 or AP009256_1_747 or AP009256_1_801 or AP009256_1_806

22. (3R)-3-Hydroxybutanoyl-[acyl-carrier-protein] hydro-lyase, EC 2.3.1.85, 2.3.1.86
   D-3-Hydroxyhexanoyl-[acp] <=> H2O + (2E)-Hexenoyl-[acp]  (cytosol)
   Genes: AP009256_1_1464 or AP009256_1_265 or AP009256_1_747 or AP009256_1_801 or AP009256_1_806

23. Hexanoyl-[acyl-carrier protein]:malonyl-CoA C-acyltransferase(decarboxylating, oxoacyl- and enoyl-reducing), EC 2.3.1.85, 2.3.1.86
   H+ + NADH + (2E)-Hexenoyl-[acp] => NAD + Hexanoyl-ACP  (cytosol)
   Genes: AP009256_1_1464 or AP009256_1_265 or AP009256_1_747 or AP009256_1_801 or AP009256_1_806

24. (3R)-3-Hydroxypalmitoyl-[acyl-carrier-protein] hydro-lyase, EC 2.3.1.85, 2.3.1.86
   R-3-hydroxypalmitoyl-acyl-carrierprotein- <=> H2O + (2E)-Hexadecenoyl-[acp]  (cytosol)
   Genes: AP009256_1_1464 or AP009256_1_265 or AP009256_1_747 or AP009256_1_801 or AP009256_1_806

25. Hexadecanoyl-[acyl-carrier protein]:malonyl-CoA C-acyltransferase(decarboxylating, oxoacyl- and enoyl-reducing), EC 2.3.1.85, 2.3.1.86
   H+ + NADH + (2E)-Hexadecenoyl-[acp] => NAD + hexadecanoyl-acp  (cytosol)
   Genes: AP009256_1_1464 or AP009256_1_265 or AP009256_1_747 or AP009256_1_801 or AP009256_1_806

26. (3R)-3-Hydroxybutanoyl-[acyl-carrier-protein] hydro-lyase, EC 2.3.1.85, 2.3.1.86
   (R)-3-Hydroxyoctanoyl-[acyl-carrier protein] => H2O + (2E)-Octenoyl-[acp]  (cytosol)
   Genes: AP009256_1_1464 or AP009256_1_265 or AP009256_1_747 or AP009256_1_801 or AP009256_1_806

27. Octanoyl-[acyl-carrier protein]:malonyl-CoA C-acyltransferase(decarboxylating, oxoacyl- and enoyl-reducing), EC 2.3.1.85, 2.3.1.86
   H+ + NADH + (2E)-Octenoyl-[acp] => NAD + Octanoyl-ACP  (cytosol)
   Genes: AP009256_1_1464 or AP009256_1_265 or AP009256_1_747 or AP009256_1_801 or AP009256_1_806

28. (3R)-3-Hydroxypalmitoyl-[acyl-carrier-protein] hydro-lyase, EC 2.3.1.85, 2.3.1.86
   HMA <=> H2O + (2E)-Tetradecenoyl-[acp]  (cytosol)
   Genes: AP009256_1_1464 or AP009256_1_265 or AP009256_1_747 or AP009256_1_801 or AP009256_1_806

29. Tetradecanoyl-[acyl-carrier protein]:malonyl-CoA C-acyltransferase(decarboxylating, oxoacyl- and enoyl-reducing), EC 2.3.1.85, 2.3.1.86
   H+ + NADH + (2E)-Tetradecenoyl-[acp] => NAD + Myristoyl-ACP  (cytosol)
   Genes: AP009256_1_1464 or AP009256_1_265 or AP009256_1_747 or AP009256_1_801 or AP009256_1_806

30. butanoyl-CoA:carbon-dioxide ligase (ADP-forming), EC 6.4.1.3
   4 H+ + ATP + H2CO3 + Butyryl-CoA => Phosphate + ADP + Ethylmalonyl-CoA  (cytosol)
   Genes: AP009256_1_263 and AP009256_1_264